De Novo Triacylglycerol Biosynthesis TG(20:2(11Z,14Z)/20:2(11Z,14Z)/22:6(4Z,7Z,10Z,13Z,16Z,19Z)) (SMP0076483, PW077499)

Organism: Bos taurus
Category: Metabolite Pathway / Metabolic
Propagated by homology from SMP0034687

Summary
A triglyceride (TG, triacylglycerol, TAG, or triacylglyceride) is an ester derived from glycerol and three fatty acids. Triglycerides are the main constituents of body fat in humans and other animals, as well as vegetable fat. They are also present in the blood to enable the bidirectional transference of adipose fat and blood glucose from the liver, and are a major component of human skin oils (Wikipedia). De novo biosynthesis of triglycerides is also known as the phosphatidic acid pathway, and it is mainly associated with the liver and adipose tissue. All membrane-localized enzymes are coloured dark green in the image. First, dihydroxyacetone phosphate (or glycerone phosphate) from glycolysis is used by the cytosolic enzyme glycerol-3-phosphate dehydrogenase [NAD(+)] to synthesize sn-glycerol 3-phosphate. Second, the mitochondrial outer membrane enzyme glycerol-3-phosphate acyltransferase esterifies an acyl-group to the sn-1 position of sn-glycerol 3-phosphate to form 1-acyl-sn-glycerol 3-phosphate (lysophosphatidic acid or LPA). The next three steps are localized to the endoplasmic reticulum membrane. The enzyme 1-acyl-sn-glycerol-3-phosphate acyltransferase converts LPA into phosphatidic acid (1,2-diacyl-sn-glycerol 3-phosphate) by esterifying an acyl-group to the sn-2 position of the glycerol backbone. Next, magnesium-dependent phosphatidate phosphatase catalyzes the conversion of phosphatidic acid into diacylglycerol. Last, the enzyme diacylglycerol O-acyltransferase synthesizes triacylglycerol from diacylglycerol and a fatty acyl-CoA.

Proteins
Glycerol-3-phosphate dehydrogenase [NAD(+)], cytoplasmic (GPD1, Q5EA88); Dihydroxyacetone phosphate acyltransferase (GNPAT, A4IF87); Lipin 1 (LPIN1, E1BPE8); Diacylglycerol O-acyltransferase 1 (DGAT1, Q8MK44); 1-acyl-sn-glycerol-3-phosphate acyltransferase alpha (AGPAT1, Q95JH2)

Metabolites
Coenzyme A; DG(20:2(11Z,14Z)/20:2(11Z,14Z)/0:0); Dihydroxyacetone phosphate; Docosahexaenoyl-CoA; Eicosadienoyl-CoA; Glycerol 3-phosphate; Hydrogen Ion; LPA(20:2(11Z,14Z)/0:0); NAD; NADH; PA(20:2(11Z,14Z)/20:2(11Z,14Z)); Phosphate; TG(20:2(11Z,14Z)/20:2(11Z,14Z)/22:6(4Z,7Z,10Z,13Z,16Z,19Z)); Water

Reactions
1. NADH + Dihydroxyacetone phosphate + Hydrogen Ion => NAD + Glycerol 3-phosphate; catalyst: Glycerol-3-phosphate dehydrogenase [NAD(+)], cytoplasmic (GPD1)
2. Eicosadienoyl-CoA + Glycerol 3-phosphate => Coenzyme A + LPA(20:2(11Z,14Z)/0:0); catalyst: Dihydroxyacetone phosphate acyltransferase (GNPAT)
3. Transport: LPA(20:2(11Z,14Z)/0:0) [Mitochondrial Outer Membrane] => LPA(20:2(11Z,14Z)/0:0) [Endoplasmic Reticulum Membrane]
4. Eicosadienoyl-CoA + LPA(20:2(11Z,14Z)/0:0) => Coenzyme A + PA(20:2(11Z,14Z)/20:2(11Z,14Z)); catalyst: 1-acyl-sn-glycerol-3-phosphate acyltransferase alpha (AGPAT1)
5. Water + PA(20:2(11Z,14Z)/20:2(11Z,14Z)) => DG(20:2(11Z,14Z)/20:2(11Z,14Z)/0:0) + Phosphate; catalyst: Lipin 1 (LPIN1)
6. Docosahexaenoyl-CoA + DG(20:2(11Z,14Z)/20:2(11Z,14Z)/0:0) => Coenzyme A + TG(20:2(11Z,14Z)/20:2(11Z,14Z)/22:6(4Z,7Z,10Z,13Z,16Z,19Z)); catalyst: Diacylglycerol O-acyltransferase 1 (DGAT1)

Linked pathways
Glycolysis via Dihydroxyacetone phosphate

References
PMID 8944226, PMID 16305752, PMID 11860120, PMID 19393038, PMID 11827942, PMID 12077321